# Microbial metabolism in diverse environments - Corynebacterium glucuronolyticum
KEGG pathway cglu01120
Organism: Corynebacterium glucuronolyticum (Prokaryotes > Bacteria > Actinomycetota > Corynebacterium)
Derived from the reference map by orthology, which does not show that the pathway is active here.
Class: Pathway map

[Pentose phosphate pathway (Pentose phosphate cycle) (module M00004, complete in this genome)]
(1) beta-D-Glucose 6-phosphate <=> D-Glucono-1,5-lactone 6-phosphate. beta-D-Glucose 6-phosphate + NADP+ <=> D-Glucono-1,5-lactone 6-phosphate + NADPH + H+ (R02736, EC 1.1.1.363, 1.1.1.49). Catalysed by glucose-6-phosphate 1-dehydrogenase: I6J20_03350. Alternatively: beta-D-Glucose 6-phosphate + NAD+ <=> D-Glucono-1,5-lactone 6-phosphate + NADH + H+ (R10907, EC 1.1.1.363). Catalysed by glucose-6-phosphate 1-dehydrogenase: I6J20_03350.
(2) D-Glucono-1,5-lactone 6-phosphate <=> 6-Phospho-D-gluconate. D-Glucono-1,5-lactone 6-phosphate + H2O <=> 6-Phospho-D-gluconate (R02035, EC 3.1.1.31). Catalysed by 6-phosphogluconolactonase: pgl (I6J20_03340).
(3) 6-Phospho-D-gluconate <=> D-Ribulose 5-phosphate. 6-Phospho-D-gluconate + NADP+ <=> D-Ribulose 5-phosphate + CO2 + NADPH + H+ (R01528, EC 1.1.1.44). Catalysed by 6-phosphogluconate dehydrogenase: gndA (I6J20_03895). Alternatively: 6-Phospho-D-gluconate + NAD+ <=> D-Ribulose 5-phosphate + CO2 + NADH + H+ (R10221, EC 1.1.1.343). Catalysed by 6-phosphogluconate dehydrogenase: gndA.
(4) D-Ribulose 5-phosphate <=> D-Xylulose 5-phosphate (R01529, EC 5.1.3.1). Catalysed by ribulose-phosphate 3-epimerase: rpe (I6J20_03260).
(5) From the product of step 3: D-Ribulose 5-phosphate <=> D-Ribose 5-phosphate. D-Ribose 5-phosphate <=> D-Ribulose 5-phosphate (R01056, EC 5.3.1.6). Catalysed by ribose 5-phosphate isomerase B: I6J20_00740.
(6) D-Ribose 5-phosphate + D-Xylulose 5-phosphate <=> Sedoheptulose 7-phosphate + D-Glyceraldehyde 3-phosphate. Sedoheptulose 7-phosphate + D-Glyceraldehyde 3-phosphate <=> D-Ribose 5-phosphate + D-Xylulose 5-phosphate (R01641, EC 2.2.1.1). Catalysed by transketolase: I6J20_03360.
(7) Sedoheptulose 7-phosphate + D-Glyceraldehyde 3-phosphate <=> D-Erythrose 4-phosphate + D-Fructose 6-phosphate (R08575, EC 2.2.1.2). Catalysed by transaldolase: tal (I6J20_03355).
(8) D-Erythrose 4-phosphate + D-Xylulose 5-phosphate <=> D-Fructose 6-phosphate + D-Glyceraldehyde 3-phosphate. D-Fructose 6-phosphate + D-Glyceraldehyde 3-phosphate <=> D-Erythrose 4-phosphate + D-Xylulose 5-phosphate (R01067, EC 2.2.1.1). Catalysed by transketolase: I6J20_03360.
(9) D-Fructose 6-phosphate <=> alpha-D-Glucose 6-phosphate. alpha-D-Glucose 6-phosphate <=> D-Fructose 6-phosphate (R13199, EC 5.3.1.9). Catalysed by glucose-6-phosphate isomerase: pgi (I6J20_05980).
(10) alpha-D-Glucose 6-phosphate <=> beta-D-Glucose 6-phosphate (R02739, EC 5.1.3.15, 5.3.1.9). Catalysed by glucose-6-phosphate 1-epimerase: I6J20_08990; glucose-6-phosphate isomerase: pgi.

[Phosphate acetyltransferase-acetate kinase pathway, acetyl-CoA => acetate (module M00579, complete in this genome)]
(1) Acetyl-CoA <=> Acetyl phosphate. Acetyl-CoA + Orthophosphate <=> CoA + Acetyl phosphate (R00230, EC 2.3.1.8). Catalysed by phosphate acetyltransferase: pta (I6J20_11545).
(2) Acetyl phosphate <=> Acetate. ATP + Acetate <=> ADP + Acetyl phosphate (R00315, EC 2.7.2.1). Catalysed by acetate kinase: I6J20_11550.

[Reductive pentose phosphate cycle (Calvin cycle) (module M00165, partly present)]
(1) CO2 + D-Ribulose 1,5-bisphosphate <=> 3-Phospho-D-glycerate. Reaction R00024. No gene is listed for this step.
(2) 3-Phospho-D-glycerate <=> 3-Phospho-D-glyceroyl phosphate. ATP + 3-Phospho-D-glycerate <=> ADP + 3-Phospho-D-glyceroyl phosphate (R01512, EC 2.7.2.3). Catalysed by phosphoglycerate kinase: I6J20_03315.
(3) 3-Phospho-D-glyceroyl phosphate <=> D-Glyceraldehyde 3-phosphate. D-Glyceraldehyde 3-phosphate + Orthophosphate + NAD+ <=> 3-Phospho-D-glyceroyl phosphate + NADH + H+ (R01061, EC 1.2.1.12). Catalysed by glyceraldehyde 3-phosphate dehydrogenase (phosphorylating): gap (I6J20_03310).
(4) D-Glyceraldehyde 3-phosphate <=> Glycerone phosphate (R01015, EC 5.3.1.1). Catalysed by triosephosphate isomerase (TIM): I6J20_03320.
(5) D-Glyceraldehyde 3-phosphate + Glycerone phosphate <=> D-Fructose 1,6-bisphosphate. D-Fructose 1,6-bisphosphate <=> Glycerone phosphate + D-Glyceraldehyde 3-phosphate (R01068, EC 4.1.2.13). Catalysed by fructose-bisphosphate aldolase, class II: fbaA (I6J20_11495).
(6) D-Fructose 1,6-bisphosphate <=> D-Fructose 6-phosphate. D-Fructose 1,6-bisphosphate + H2O <=> D-Fructose 6-phosphate + Orthophosphate (R00762, EC 3.1.3.11). Catalysed by fructose-1,6-bisphosphatase II: glpX (I6J20_05530).
(7) D-Fructose 6-phosphate + D-Glyceraldehyde 3-phosphate <=> D-Erythrose 4-phosphate + D-Xylulose 5-phosphate. Reaction R01067 (I6J20_03360), as in step 8 of module M00004.
(8) D-Erythrose 4-phosphate + Glycerone phosphate <=> Sedoheptulose 1,7-bisphosphate. Sedoheptulose 1,7-bisphosphate <=> Glycerone phosphate + D-Erythrose 4-phosphate (R01829, EC 4.1.2.13). Catalysed by fructose-bisphosphate aldolase, class II: fbaA.
(9) From the product of step 7: D-Erythrose 4-phosphate + D-Fructose 6-phosphate <=> Sedoheptulose 7-phosphate + D-Glyceraldehyde 3-phosphate. Reaction R08575 (tal), as in step 7 of module M00004.
(10) From the product of step 8: Sedoheptulose 1,7-bisphosphate <=> Sedoheptulose 7-phosphate. Reaction R01845. No gene is listed for this step.
(11) Sedoheptulose 7-phosphate + D-Glyceraldehyde 3-phosphate <=> D-Ribose 5-phosphate + D-Xylulose 5-phosphate. Reaction R01641 (I6J20_03360), as in step 6 of module M00004.
(12) D-Ribose 5-phosphate <=> D-Ribulose 5-phosphate. Reaction R01056 (I6J20_00740), as in step 5 of module M00004.
(13) From the product of step 11: D-Xylulose 5-phosphate <=> D-Ribulose 5-phosphate. Reaction R01529 (rpe), as in step 4 of module M00004.
(14) D-Ribulose 5-phosphate <=> D-Ribulose 1,5-bisphosphate. Reaction R01523. No gene is listed for this step.

[Methylcitrate cycle (module M00982, partly present)]
(1) Oxaloacetate + Propanoyl-CoA <=> 2-Methylcitrate. Reaction R00931. No gene is listed for this step.
(2) 2-Methylcitrate <=> 2-Methyl-trans-aconitate. Reaction R11263. No gene is listed for this step.
(3) 2-Methyl-trans-aconitate <=> (Z)-But-2-ene-1,2,3-tricarboxylate. Reaction R11264. No gene is listed for this step.
(4) (Z)-But-2-ene-1,2,3-tricarboxylate <=> (2S,3R)-3-Hydroxybutane-1,2,3-tricarboxylate. (2S,3R)-3-Hydroxybutane-1,2,3-tricarboxylate <=> (Z)-But-2-ene-1,2,3-tricarboxylate + H2O (R04425, EC 4.2.1.99). Catalysed by aconitate hydratase A / 2-methylisocitrate dehydratase: can (I6J20_03515).
(5) (2S,3R)-3-Hydroxybutane-1,2,3-tricarboxylate <=> Succinate. Reaction R00409. No gene is listed for this step.
(6) Succinate <=> Fumarate. Quinone + Succinate <=> Hydroquinone + Fumarate (R02164, EC 1.3.5.1). Catalysed by succinate dehydrogenase flavoprotein subunit: I6J20_07960; succinate dehydrogenase iron-sulfur subunit: I6J20_07955; succinate dehydrogenase cytochrome b subunit: I6J20_07965.
(7) Fumarate <=> (S)-Malate. (S)-Malate <=> Fumarate + H2O (R01082, EC 4.2.1.2). Catalysed by fumarate hydratase, class II: I6J20_05535.
(8) (S)-Malate <=> Oxaloacetate. (S)-Malate + NAD+ <=> Oxaloacetate + NADH + H+ (R00342, EC 1.1.1.37). Catalysed by malate dehydrogenase: I6J20_00795. Alternatively: (S)-Malate + Quinone <=> Oxaloacetate + Hydroquinone (R00361, EC 1.1.5.4). Catalysed by malate dehydrogenase (quinone): mqo (I6J20_02270).

[Assimilatory sulfate reduction, sulfate => H2S (module M00176, partly present)]
(1) Sulfate <=> Adenylyl sulfate. ATP + Sulfate <=> Diphosphate + Adenylyl sulfate (R00529, EC 2.7.7.4). Catalysed by sulfate adenylyltransferase subunit 1: I6J20_11340; sulfate adenylyltransferase subunit 2: I6J20_11335.
(2) Adenylyl sulfate <=> 3'-Phosphoadenylyl sulfate. Reaction R00509. No gene is listed for this step.
(3) 3'-Phosphoadenylyl sulfate <=> Sulfite. Thioredoxin + 3'-Phosphoadenylyl sulfate <=> Thioredoxin disulfide + Sulfite + Adenosine 3',5'-bisphosphate (R02021, EC 1.8.4.8). Catalysed by phosphoadenosine phosphosulfate reductase: I6J20_11330.
(4) Sulfite <=> Hydrogen sulfide. Hydrogen sulfide + 6 Oxidized ferredoxin + 3 H2O <=> Sulfite + 6 Reduced ferredoxin + 6 H+ (R00859, EC 1.8.7.1). Catalysed by sulfite reductase (ferredoxin): I6J20_11325.

[Further reactions]
- Acetyl-CoA <=> Malonyl-CoA. ATP + Acetyl-CoA + HCO3- <=> ADP + Orthophosphate + Malonyl-CoA (R00742, EC 6.4.1.2). Catalysed by acetyl-CoA/propionyl-CoA/long-chain acyl-CoA carboxylase, biotin carboxylase, biotin carboxyl carrier protein: I6J20_06805.
- Propenoyl-CoA <=> Propanoyl-CoA. Propanoyl-CoA + NADP+ <=> Propenoyl-CoA + NADPH + H+ (R00919, EC 1.3.1.-). Catalysed by acrylyl-CoA reductase (NADPH): I6J20_00125.
- Propanoyl-CoA <=> (S)-Methylmalonyl-CoA. ATP + Propanoyl-CoA + HCO3- <=> ADP + Orthophosphate + (S)-Methylmalonyl-CoA (R01859, EC 6.4.1.3). Catalysed by acetyl-CoA/propionyl-CoA/long-chain acyl-CoA carboxylase, biotin carboxylase, biotin carboxyl carrier protein: I6J20_06805; propionyl-CoA/long-chain acyl-CoA carboxylase carboxyl transferase subunit: I6J20_06770; acyl-CoA carboxylase epsilon subunit: I6J20_06775.
- (S)-Methylmalonyl-CoA <=> (R)-Methylmalonyl-CoA. (R)-Methylmalonyl-CoA <=> (S)-Methylmalonyl-CoA (R02765, EC 5.1.99.1). Catalysed by methylmalonyl-CoA/ethylmalonyl-CoA epimerase: mce (I6J20_04850).
- (R)-Methylmalonyl-CoA <=> Succinyl-CoA (R00833, EC 5.4.99.2). Catalysed by methylmalonyl-CoA mutase: I6J20_03565, scpA (I6J20_03570).
- Pyruvate <=> Oxaloacetate. ATP + Pyruvate + HCO3- <=> ADP + Orthophosphate + Oxaloacetate (R00344, EC 6.4.1.1). Catalysed by pyruvate carboxylase: I6J20_06810.
- 2-Oxoglutarate <=> Isocitrate. Isocitrate + NADP+ <=> 2-Oxoglutarate + CO2 + NADPH + H+ (R00267, EC 1.1.1.42). Catalysed by isocitrate dehydrogenase: I6J20_06890.
- Isocitrate <=> cis-Aconitate. Isocitrate <=> cis-Aconitate + H2O (R01900, EC 4.2.1.3). Catalysed by aconitate hydratase: can.
- cis-Aconitate <=> Citrate. Citrate <=> cis-Aconitate + H2O (R01325, EC 4.2.1.3). Catalysed by aconitate hydratase: can.
- (2S)-Ethylmalonyl-CoA <=> (2R)-Ethylmalonyl-CoA (R09979, EC 5.1.99.1). Catalysed by methylmalonyl-CoA/ethylmalonyl-CoA epimerase: mce.
- Oxaloacetate + Acetyl-CoA <=> Citrate. Citrate + CoA <=> Acetyl-CoA + H2O + Oxaloacetate (R00351, EC 2.3.3.1). Catalysed by citrate synthase: I6J20_06080.
- Isocitrate <=> Oxalosuccinate. Isocitrate + NADP+ <=> Oxalosuccinate + NADPH + H+ (R01899, EC 1.1.1.42). Catalysed by isocitrate dehydrogenase: I6J20_06890.
- Oxalosuccinate <=> 2-Oxoglutarate. Oxalosuccinate <=> 2-Oxoglutarate + CO2 (R00268, EC 1.1.1.42). Catalysed by isocitrate dehydrogenase: I6J20_06890.
- 2-Oxoglutarate <=> L-Glutamate. L-Glutamate + NADP+ + H2O <=> 2-Oxoglutarate + Ammonia + NADPH + H+ (R00248, EC 1.4.1.4). Catalysed by glutamate dehydrogenase (NADP+): gdhA (I6J20_02040).
- 5-Aminopentanoate <=> 5-Oxopentanoate. 5-Aminopentanoate + 2-Oxoglutarate <=> 5-Oxopentanoate + L-Glutamate (R02274, EC 2.6.1.48). Catalysed by 4-aminobutyrate aminotransferase / (S)-3-amino-2-methylpropionate transaminase / 5-aminovalerate transaminase: gabT (I6J20_11640).
- 5-Oxopentanoate <=> Glutarate. 5-Oxopentanoate + NAD+ + H2O <=> Glutarate + NADH + H+ (R02401, EC 1.2.1.20). Catalysed by succinate-semialdehyde dehydrogenase / glutarate-semialdehyde dehydrogenase: I6J20_05975, I6J20_09440, I6J20_11635, I6J20_11660.
- Glycine <=> L-Serine. 5,10-Methylenetetrahydrofolate + Glycine + H2O <=> Tetrahydrofolate + L-Serine (R00945, EC 2.1.2.1). Catalysed by glycine hydroxymethyltransferase: I6J20_05595.
- D-Glycerate <=> 2-Phospho-D-glycerate. D-Glycerate + ATP <=> 2-Phospho-D-glycerate + ADP (R08572, EC 2.7.1.165). Catalysed by glycerate 2-kinase: I6J20_02035.
- 2-Phospho-D-glycerate <=> Phosphoenolpyruvate. 2-Phospho-D-glycerate <=> Phosphoenolpyruvate + H2O (R00658, EC 4.2.1.11). Catalysed by enolase 1/2/3: eno (I6J20_05660).
- Formate + Tetrahydrofolate <=> 10-Formyltetrahydrofolate. Tetrahydrofolate + Formate + ATP <=> ADP + Orthophosphate + 10-Formyltetrahydrofolate (R00943, EC 6.3.4.3). Catalysed by formate--tetrahydrofolate ligase: I6J20_03670.
- 10-Formyltetrahydrofolate <=> 5,10-Methenyltetrahydrofolate. 5,10-Methenyltetrahydrofolate + H2O <=> 10-Formyltetrahydrofolate + H+ (R01655, EC 3.5.4.9). Catalysed by methylenetetrahydrofolate dehydrogenase (NADP+) / methenyltetrahydrofolate cyclohydrolase: I6J20_06930.
- 5,10-Methenyltetrahydrofolate <=> 5,10-Methylenetetrahydrofolate. 5,10-Methylenetetrahydrofolate + NADP+ <=> 5,10-Methenyltetrahydrofolate + NADPH (R01220, EC 1.5.1.5). Catalysed by methylenetetrahydrofolate dehydrogenase (NADP+) / methenyltetrahydrofolate cyclohydrolase: I6J20_06930.
- 5,10-Methylenetetrahydrofolate <=> 5-Methyltetrahydrofolate. 5-Methyltetrahydrofolate + NAD+ <=> 5,10-Methylenetetrahydrofolate + NADH + H+ (R07168, EC 1.5.1.54). Catalysed by methylenetetrahydrofolate reductase (NADH): metF (I6J20_06910).
- (2R)-3-Sulfolactate <=> 3-Sulfopyruvate. (2R)-3-Sulfolactate + NAD+ <=> 3-Sulfopyruvate + NADH + H+ (R07136, EC 1.1.1.37). Catalysed by malate dehydrogenase: I6J20_00795.
- L-Aspartate <=> 4-Phospho-L-aspartate. ATP + L-Aspartate <=> ADP + 4-Phospho-L-aspartate (R00480, EC 2.7.2.4). Catalysed by aspartate kinase: I6J20_08325.
- 4-Phospho-L-aspartate <=> L-Aspartate 4-semialdehyde. L-Aspartate 4-semialdehyde + Orthophosphate + NADP+ <=> 4-Phospho-L-aspartate + NADPH + H+ (R02291, EC 1.2.1.11). Catalysed by aspartate-semialdehyde dehydrogenase: I6J20_08300.
- 2-Hydroxy-5-carboxymethylmuconate semialdehyde <=> 5-Carboxymethyl-2-hydroxymuconate. 2-Hydroxy-5-carboxymethylmuconate semialdehyde + NAD+ + H2O <=> 5-Carboxymethyl-2-hydroxymuconate + NADH + H+ (R04418, EC 1.2.1.60). Catalysed by 5-carboxymethyl-2-hydroxymuconic-semialdehyde dehydrogenase: hpaE (I6J20_09460).
- D-Galacturonate <=> D-Tagaturonate (R01983, EC 5.3.1.12). Catalysed by glucuronate isomerase: uxaC (I6J20_00330).
- D-Fructose 6-phosphate <=> D-Fructose 1,6-bisphosphate. ATP + D-Fructose 6-phosphate <=> ADP + D-Fructose 1,6-bisphosphate (R00756, EC 2.7.1.11). Catalysed by ATP-dependent phosphofructokinase / diphosphate-dependent phosphofructokinase: I6J20_04715.
- 2-Oxo-2,3-dihydrofuran-5-acetate <=> 3-Oxoadipate. 2-Oxo-2,3-dihydrofuran-5-acetate + H2O <=> 3-Oxoadipate (R02991, EC 3.1.1.24). Catalysed by 3-oxoadipate enol-lactonase: I6J20_00780.
- Succinate <=> Succinyl-CoA. Succinyl-CoA + Acetate <=> Acetyl-CoA + Succinate (R10343, EC 2.8.3.18). Catalysed by succinyl-CoA:acetate CoA-transferase: I6J20_12405.
- Pyruvate <=> Phosphoenolpyruvate. ATP + Pyruvate <=> ADP + Phosphoenolpyruvate (R00200, EC 2.7.1.40). Catalysed by pyruvate kinase: pyk (I6J20_02015), I6J20_10495.
- Pyruvate <=> Acetyl-CoA. Pyruvate + CoA + NAD+ <=> Acetyl-CoA + CO2 + NADH + H+ (R00209, EC 1.2.1.104). Catalysed by pyruvate dehydrogenase E1 component: aceE (I6J20_01295); dihydrolipoyl dehydrogenase: lpdA (I6J20_07975); pyruvate dehydrogenase E2 component (dihydrolipoyllysine-residue acetyltransferase): sucB (I6J20_01560).
- Pyruvate <=> Acetyl-CoA. Acetyl-CoA + Formate <=> CoA + Pyruvate (R00212, EC 2.3.1.54). Catalysed by formate C-acetyltransferase: pflB (I6J20_03865).
- Pyruvate + Succinate semialdehyde <=> 2,4-Dihydroxyhept-2-enedioate. Succinate semialdehyde + Pyruvate <=> 2,4-Dihydroxyhept-2-enedioate (R01647, EC 4.1.2.52). Catalysed by 4-hydroxy-2-oxoheptanedioate aldolase: I6J20_09445.
- Succinate semialdehyde <=> Succinate. Succinate semialdehyde + NAD+ + H2O <=> Succinate + NADH + H+ (R00713, EC 1.2.1.16). Catalysed by succinate-semialdehyde dehydrogenase / glutarate-semialdehyde dehydrogenase: I6J20_05975, I6J20_09440, I6J20_11635, I6J20_11660.
- Succinate semialdehyde <=> Succinate. Succinate semialdehyde + NADP+ + H2O <=> Succinate + NADPH + H+ (R00714, EC 1.2.1.16, 1.2.1.79). Catalysed by succinate-semialdehyde dehydrogenase / glutarate-semialdehyde dehydrogenase: I6J20_05975, I6J20_09440, I6J20_11635, I6J20_11660.
- Oxaloacetate <=> Phosphoenolpyruvate. GTP + Oxaloacetate <=> GDP + Phosphoenolpyruvate + CO2 (R00431, EC 4.1.1.32). Catalysed by phosphoenolpyruvate carboxykinase (GTP): I6J20_10990.
- Oxaloacetate <=> Phosphoenolpyruvate. ITP + Oxaloacetate <=> IDP + Phosphoenolpyruvate + CO2 (R00726, EC 4.1.1.32). Catalysed by phosphoenolpyruvate carboxykinase (GTP): I6J20_10990.
- 2-Oxoglutarate <=> Succinyl-CoA. 2-Oxoglutarate + CoA + NAD+ <=> Succinyl-CoA + CO2 + NADH + H+ (R08549, EC 1.2.1.105). Catalysed by dihydrolipoyl dehydrogenase: lpdA; multifunctional 2-oxoglutarate metabolism enzyme: I6J20_05250.
- 4-Aminobutanoate <=> Succinate semialdehyde. 4-Aminobutanoate + 2-Oxoglutarate <=> Succinate semialdehyde + L-Glutamate (R01648, EC 2.6.1.19). Catalysed by 4-aminobutyrate aminotransferase / (S)-3-amino-2-methylpropionate transaminase / 5-aminovalerate transaminase: gabT.
- L-Glutamate <=> L-Glutamyl-tRNA(Glu). tRNA(Glu) + L-Glutamate + ATP <=> L-Glutamyl-tRNA(Glu) + Diphosphate + AMP (R05578, EC 6.1.1.17). Catalysed by glutamyl-tRNA synthetase: I6J20_04560, gluQRS (I6J20_08555).
- L-Glutamyl-tRNA(Glu) <=> (S)-4-Amino-5-oxopentanoate. L-Glutamyl-tRNA(Glu) + NADPH + H+ <=> (S)-4-Amino-5-oxopentanoate + tRNA(Glu) + NADP+ (R04109, EC 1.2.1.70). Catalysed by glutamyl-tRNA reductase: I6J20_07835.
- (S)-4-Amino-5-oxopentanoate <=> 5-Aminolevulinate. 5-Aminolevulinate <=> (S)-4-Amino-5-oxopentanoate (R02272, EC 5.4.3.8). Catalysed by glutamate-1-semialdehyde 2,1-aminomutase: hemL (I6J20_07775), I6J20_11610.
- 5-Aminolevulinate <=> Porphobilinogen. 2 5-Aminolevulinate <=> Porphobilinogen + 2 H2O (R00036, EC 4.2.1.24). Catalysed by porphobilinogen synthase: hemB (I6J20_07815).
- Porphobilinogen <=> Hydroxymethylbilane. 4 Porphobilinogen + H2O <=> Hydroxymethylbilane + 4 Ammonia (R00084, EC 2.5.1.61). Catalysed by hydroxymethylbilane synthase: hemC (I6J20_07830).
- Hydroxymethylbilane <=> Uroporphyrinogen III. Hydroxymethylbilane <=> Uroporphyrinogen III + H2O (R03165, EC 4.2.1.75). Catalysed by uroporphyrinogen III methyltransferase / synthase: I6J20_07820.
- Uroporphyrinogen III <=> Precorrin 2. 2 S-Adenosyl-L-methionine + Uroporphyrinogen III <=> 2 S-Adenosyl-L-homocysteine + Precorrin 2 (R03194, EC 2.1.1.107). Catalysed by uroporphyrin-III C-methyltransferase: cobA (I6J20_02300); uroporphyrinogen III methyltransferase / synthase: I6J20_07820.
- 3-Phospho-D-glycerate <=> 3-Phosphonooxypyruvate. 3-Phospho-D-glycerate + NAD+ <=> 3-Phosphonooxypyruvate + NADH + H+ (R01513, EC 1.1.1.95). Catalysed by D-3-phosphoglycerate dehydrogenase / 2-oxoglutarate reductase: I6J20_04585.
- D-Fructose 6-phosphate <=> D-Fructose 1,6-bisphosphate. Diphosphate + D-Fructose 6-phosphate <=> Orthophosphate + D-Fructose 1,6-bisphosphate (R00764, EC 2.7.1.90). Catalysed by ATP-dependent phosphofructokinase / diphosphate-dependent phosphofructokinase: I6J20_04715.
- D-Ribose 5-phosphate <=> 5-Phospho-alpha-D-ribose 1-diphosphate. ATP + D-Ribose 5-phosphate <=> AMP + 5-Phospho-alpha-D-ribose 1-diphosphate (R01049, EC 2.7.6.1). Catalysed by ribose-phosphate pyrophosphokinase: I6J20_05705.
- L-Serine <=> O-Acetyl-L-serine. L-Serine + Acetyl-CoA <=> O-Acetyl-L-serine + CoA (R00586, EC 2.3.1.30). Catalysed by serine O-acetyltransferase: cysE (I6J20_12445).
- Hydrogen sulfide + O-Acetyl-L-serine <=> Acetate + L-Cysteine. O-Acetyl-L-serine + Hydrogen sulfide <=> L-Cysteine + Acetate (R00897, EC 2.5.1.47). Catalysed by cysteine synthase: cysK (I6J20_12450).
- L-Serine <=> 5,10-Methylenetetrahydromethanopterin. L-Serine + 5,6,7,8-Tetrahydromethanopterin <=> 5,10-Methylenetetrahydromethanopterin + Glycine + H2O (R09099, EC 2.1.2.1). Catalysed by glycine hydroxymethyltransferase: I6J20_05595.
- 2-Phospho-D-glycerate <=> 3-Phospho-D-glycerate (R01518, EC 5.4.2.11). Catalysed by 2,3-bisphosphoglycerate-dependent phosphoglycerate mutase: I6J20_07890.
- alpha-D-Glucose 6-phosphate <=> beta-D-Fructose 6-phosphate (R02740, EC 5.3.1.9). Catalysed by glucose-6-phosphate isomerase: pgi.
- 3-Fumarylpyruvate <=> Fumarate + Pyruvate. 3-Fumarylpyruvate + H2O <=> Fumarate + Pyruvate (R01085, EC 3.7.1.5). Catalysed by acylpyruvate hydrolase: I6J20_03325.
- Phenol <=> Catechol. Phenol + Oxygen + NADPH + H+ <=> Catechol + NADP+ + H2O (R00815, EC 1.14.13.7). Catalysed by phenol 2-monooxygenase (NADPH): I6J20_09480.
- 3-Cresol <=> 2,3-Dihydroxytoluene. 3-Cresol + Oxygen + NADPH + H+ <=> 2,3-Dihydroxytoluene + NADP+ + H2O (R03566, EC 1.14.13.7). Catalysed by phenol 2-monooxygenase (NADPH): I6J20_09480.
- D-Gluconic acid <=> 6-Phospho-D-gluconate. ATP + D-Gluconic acid <=> ADP + 6-Phospho-D-gluconate (R01737, EC 2.7.1.12). Catalysed by gluconokinase: I6J20_00300; gluconokinase: I6J20_07105.
- L-Aspartate 4-semialdehyde <=> (2S,4S)-4-Hydroxy-2,3,4,5-tetrahydrodipicolinate. L-Aspartate 4-semialdehyde + Pyruvate <=> (2S,4S)-4-Hydroxy-2,3,4,5-tetrahydrodipicolinate + H2O (R10147, EC 4.3.3.7). Catalysed by 4-hydroxy-tetrahydrodipicolinate synthase: I6J20_00455, dapA (I6J20_02470).
- 2-Oxohept-3-enedioate <=> 2,4-Dihydroxyhept-2-enedioate. 2-Oxohept-3-enedioate + H2O <=> 2,4-Dihydroxyhept-2-enedioate (R04132, EC 4.2.1.-). Catalysed by 2-oxo-hept-3-ene-1,7-dioate hydratase: hpaH (I6J20_09450).
- Urea <=> HCO3- + Ammonia. Urea + 2 H2O <=> HCO3- + 2 Ammonia (R13420, EC 3.5.1.5). Catalysed by urease subunit alpha: ureC (I6J20_04965); urease subunit beta: I6J20_04970; urease subunit gamma: I6J20_04975.
- Ammonia <=> L-Glutamine. ATP + L-Glutamate + Ammonia <=> ADP + Orthophosphate + L-Glutamine (R00253, EC 6.3.1.2). Catalysed by glutamine synthetase: I6J20_01410, glnA (I6J20_01510).
- 3'-Phosphoadenylyl sulfate <=> Adenylyl sulfate. 3'-Phosphoadenylyl sulfate + H2O <=> Adenylyl sulfate + Orthophosphate (R00508, EC 3.1.3.7). Catalysed by 3'(2'), 5'-bisphosphate nucleotidase: I6J20_06005; bifunctional oligoribonuclease and PAP phosphatase NrnA: I6J20_02360.
- Thiosulfate <=> Sulfite. Thiosulfate + Cyanide ion <=> Sulfite + Thiocyanate (R01931, EC 2.8.1.1). Catalysed by thiosulfate/3-mercaptopyruvate sulfurtransferase: I6J20_06800, I6J20_11470.
- D-Glucose 1-phosphate <=> UDP-glucose. UTP + D-Glucose 1-phosphate <=> Diphosphate + UDP-glucose (R00289, EC 2.7.7.9). Catalysed by UTP--glucose-1-phosphate uridylyltransferase: I6J20_05835.
- UDP-glucose <=> UDP-glucuronate. UDP-glucose + H2O + 2 NAD+ <=> UDP-glucuronate + 2 NADH + 2 H+ (R00286, EC 1.1.1.22). Catalysed by UDPglucose 6-dehydrogenase: I6J20_11245.
- O-Phospho-L-serine <=> L-Serine. O-Phospho-L-serine + H2O <=> L-Serine + Orthophosphate (R00582, EC 3.1.3.3). Catalysed by phosphoserine phosphatase: serB (I6J20_00185).
- D-Fructose 1-phosphate <=> Glycerone phosphate. D-Fructose 1-phosphate <=> Glycerone phosphate + D-Glyceraldehyde (R02568, EC 4.1.2.13). Catalysed by fructose-bisphosphate aldolase, class II: fbaA.
- alpha-D-Glucose <=> beta-D-Glucose (R01602, EC 5.1.3.3). Catalysed by aldose 1-epimerase: I6J20_04125.
- beta-D-Glucose <=> beta-D-Glucose 6-phosphate. ATP + beta-D-Glucose <=> ADP + beta-D-Glucose 6-phosphate (R01600, EC 2.7.1.2). Catalysed by glucokinase: I6J20_00420, I6J20_01660.
- beta-D-Glucose <=> beta-D-Glucose 6-phosphate. Polyphosphate + beta-D-Glucose <=> Polyphosphate + beta-D-Glucose 6-phosphate (R02187, EC 2.7.1.63). Catalysed by polyphosphate glucokinase: I6J20_02815.
- alpha-D-Glucose <=> alpha-D-Glucose 6-phosphate. ATP + alpha-D-Glucose <=> ADP + alpha-D-Glucose 6-phosphate (R01786, EC 2.7.1.2). Catalysed by glucokinase: I6J20_00420, I6J20_01660.
- alpha-D-Glucose <=> alpha-D-Glucose 6-phosphate. Polyphosphate + alpha-D-Glucose <=> Polyphosphate + alpha-D-Glucose 6-phosphate (R02189, EC 2.7.1.63). Catalysed by polyphosphate glucokinase: I6J20_02815.
- D-Glucose 1-phosphate <=> alpha-D-Glucose 6-phosphate (R00959, EC 5.4.2.2). Catalysed by phosphoglucomutase: I6J20_00105.
- Benzoyl phosphate <=> Benzoate. Benzoyl phosphate + H2O <=> Benzoate + Orthophosphate (R01421, EC 3.6.1.7). Catalysed by acylphosphatase: I6J20_02070.
- D-Glucuronate <=> D-Fructuronate (R01482, EC 5.3.1.12). Catalysed by glucuronate isomerase: uxaC.
- L-Homoserine <=> O-Phospho-L-homoserine. ATP + L-Homoserine <=> ADP + O-Phospho-L-homoserine (R01771, EC 2.7.1.39). Catalysed by homoserine kinase: I6J20_05070.
- O-Phospho-L-homoserine <=> L-Threonine. O-Phospho-L-homoserine + H2O <=> L-Threonine + Orthophosphate (R01466, EC 4.2.3.1). Catalysed by threonine synthase: I6J20_04475.
- L-Homoserine <=> L-Aspartate 4-semialdehyde. L-Homoserine + NAD+ <=> L-Aspartate 4-semialdehyde + NADH + H+ (R01773, EC 1.1.1.3). Catalysed by homoserine dehydrogenase: I6J20_05075.
- L-Homoserine <=> L-Aspartate 4-semialdehyde. L-Homoserine + NADP+ <=> L-Aspartate 4-semialdehyde + NADPH + H+ (R01775, EC 1.1.1.3). Catalysed by homoserine dehydrogenase: I6J20_05075.
- L-Homoserine <=> O-Succinyl-L-homoserine. Succinyl-CoA + L-Homoserine <=> CoA + O-Succinyl-L-homoserine (R01777, EC 2.3.1.46). Catalysed by homoserine O-acetyltransferase/O-succinyltransferase: I6J20_06915.
- (S)-Lactate <=> Pyruvate. (S)-Lactate + NAD+ <=> Pyruvate + NADH + H+ (R00703, EC 1.1.1.27). Catalysed by L-lactate dehydrogenase: I6J20_07905, I6J20_11890.
- D-Mannonate <=> D-Fructuronate. D-Mannonate + NAD+ <=> D-Fructuronate + NADH + H+ (R02454, EC 1.1.1.57). Catalysed by fructuronate reductase: I6J20_00325.
- N-Succinyl-LL-2,6-diaminoheptanedioate <=> LL-2,6-Diaminoheptanedioate. N-Succinyl-LL-2,6-diaminoheptanedioate + H2O <=> Succinate + LL-2,6-Diaminoheptanedioate (R02734, EC 3.5.1.18). Catalysed by succinyl-diaminopimelate desuccinylase: I6J20_05365.
- LL-2,6-Diaminoheptanedioate <=> meso-2,6-Diaminoheptanedioate (R02735, EC 5.1.1.7). Catalysed by diaminopimelate epimerase: I6J20_02655.
- meso-2,6-Diaminoheptanedioate <=> L-Lysine. meso-2,6-Diaminoheptanedioate <=> L-Lysine + CO2 (R00451, EC 4.1.1.20). Catalysed by diaminopimelate decarboxylase: lysA (I6J20_05095).
- D-Fructose <=> D-Fructose 1-phosphate. Protein N(pi)-phospho-L-histidine + D-Fructose <=> Protein histidine + D-Fructose 1-phosphate (R03232, EC 2.7.1.202). Catalysed by fructose PTS system EIIBC or EIIC component: I6J20_02685.
- 2-Carboxy-2,5-dihydro-5-oxofuran-2-acetate <=> 3-Carboxy-cis,cis-muconate (R03307, EC 5.5.1.2). Catalysed by 3-carboxy-cis,cis-muconate cycloisomerase: I6J20_09365.
- D-Allose 6-phosphate <=> D-Allulose 6-phosphate (R09030, EC 5.3.1.6). Catalysed by ribose 5-phosphate isomerase B: I6J20_00740.
- O-Phospho-L-serine <=> 3-Phosphonooxypyruvate. O-Phospho-L-serine + 2-Oxoglutarate <=> 3-Phosphonooxypyruvate + L-Glutamate (R04173, EC 2.6.1.52). Catalysed by phosphoserine aminotransferase: serC (I6J20_06085).
- 2,3,4,5-Tetrahydrodipicolinate <=> (2S,4S)-4-Hydroxy-2,3,4,5-tetrahydrodipicolinate. 2,3,4,5-Tetrahydrodipicolinate + NAD+ + H2O <=> (2S,4S)-4-Hydroxy-2,3,4,5-tetrahydrodipicolinate + NADH + H+ (R04198, EC 1.17.1.8). Catalysed by 4-hydroxy-tetrahydrodipicolinate reductase: I6J20_02460.
- 2,3,4,5-Tetrahydrodipicolinate <=> (2S,4S)-4-Hydroxy-2,3,4,5-tetrahydrodipicolinate. 2,3,4,5-Tetrahydrodipicolinate + NADP+ + H2O <=> (2S,4S)-4-Hydroxy-2,3,4,5-tetrahydrodipicolinate + NADPH + H+ (R04199, EC 1.17.1.8). Catalysed by 4-hydroxy-tetrahydrodipicolinate reductase: I6J20_02460.
- 2,3,4,5-Tetrahydrodipicolinate <=> N-Succinyl-2-L-amino-6-oxoheptanedioate. Succinyl-CoA + 2,3,4,5-Tetrahydrodipicolinate + H2O <=> CoA + N-Succinyl-2-L-amino-6-oxoheptanedioate (R04365, EC 2.3.1.117). Catalysed by 2,3,4,5-tetrahydropyridine-2,6-dicarboxylate N-succinyltransferase: I6J20_05370, dapD (I6J20_05380).
- N-Succinyl-LL-2,6-diaminoheptanedioate <=> N-Succinyl-2-L-amino-6-oxoheptanedioate. N-Succinyl-LL-2,6-diaminoheptanedioate + 2-Oxoglutarate <=> N-Succinyl-2-L-amino-6-oxoheptanedioate + L-Glutamate (R04475, EC 2.6.1.17). Catalysed by acetylornithine/N-succinyldiaminopimelate aminotransferase: I6J20_02860; N-succinyldiaminopimelate aminotransferase: I6J20_06435.
- D-Mannonate <=> 2-Dehydro-3-deoxy-D-gluconate. D-Mannonate <=> 2-Dehydro-3-deoxy-D-gluconate + H2O (R05606, EC 4.2.1.8). Catalysed by mannonate dehydratase: I6J20_00305.
- 2,4-Diamino-6-nitrotoluene <=> 2,4-Diamino-6-hydroxylaminotoluene (R08034, EC 1.12.99.6). Catalysed by hydrogenase large subunit: I6J20_12525; hydrogenase small subunit: I6J20_12520.
- Methanesulfonic acid <=> Sulfite. Methanesulfonic acid + Reduced FMN + Oxygen <=> FMN + Sulfite + H2O + Formaldehyde (R10206, EC 1.14.14.34, 1.14.14.5). Catalysed by FMN reductase: I6J20_03075.

[Modules complete in this genome]
- Pentose phosphate pathway (Pentose phosphate cycle) (M00004)
- Pentose phosphate pathway, oxidative phase, glucose-6P => ribulose-5P (M00006)
- Pentose phosphate pathway, non-oxidative phase, fructose-6P => ribose-5P (M00007)
- Phosphate acetyltransferase-acetate kinase pathway, acetyl-CoA => acetate (M00579)
